Path2Models BMID000000140570: Arginine and proline metabolism
Organism: Sphingobium japonicum (strain NBRC 101211 / UT26S)
59 reactions and 89 genes.
The model assigns no subsystems; reactions are grouped by the KEGG pathway of their KEGG reaction, so a group may be only a fragment of its pathway. Arrows are two-way because the pipeline did not curate directions.

- H(+) + L-glutamine zwitterion + ADP + phosphate <-> NH4(+) + ATP + L-glutamate in the intracellular. L-Glutamate:ammonia ligase (ADP-forming) (EC 6.3.1.2), encoded by SJA_C1_19370 or SJA_C1_21570 or MetaCyc_GHEL_1969_MONOMER. KEGG R00253.
- H2O + NAD(+) + L-glutamate <-> H(+) + NADH(2-) + NH4(+) + 2-oxoglutarate in the intracellular. L-glutamate:NAD+ oxidoreductase (deaminating) (EC 1.4.1.2, 1.4.1.3, 1.4.1.4), encoded by SJA_C1_09190 or SJA_C1_02400 or SJA_C1_02420 or SJA_C1_08150 or MetaCyc_GHEL_933_MONOMER. KEGG R00243.
- 2-oxoglutarate + N(2)-acetyl-L-ornithine zwitterion <-> 2-acetamido-5-oxopentanoate + L-glutamate in the intracellular. N2-Acetyl-L-ornithine:2-oxoglutarate aminotransferase (EC 2.6.1.11), encoded by SJA_C1_30660 or MetaCyc_GHEL_3118_MONOMER. KEGG R02283.
- H(+) + N-acetyl-L-gamma-glutamyl phosphate(3-) + NADPH <-> 2-acetamido-5-oxopentanoate + NADP(+) + phosphate in the intracellular. N-acetyl-L-glutamate-5-semialdehyde:NADP+ 5-oxidoreductase (phosphrylating) (EC 1.2.1.38), encoded by SJA_C1_12610 or MetaCyc_GHEL_1278_MONOMER. KEGG R03443.
- 2 H2O + (S)-1-pyrroline-5-carboxylate + NADP(+) <-> H(+) + NADPH + L-glutamate in the intracellular. (S)-1-pyrroline-5-carboxylate:NADP+ oxidoreductase (EC 1.5.1.12), encoded by SJA_C2_00750 or MetaCyc_GHEL_3661_MONOMER. KEGG R00708.
- H2O + L-glutamine zwitterion <-> NH4(+) + L-glutamate in the intracellular. L-Glutamine amidohydrolase (EC 1.4.1.13, 1.4.7.1, 3.5.1.2, 3.5.1.38, 4.3.3.6, 6.3.5.4, 6.3.5.5), encoded by SJA_C1_21570 or SJA_C1_19370 or MetaCyc_GHEL_4279_MONOMER or MetaCyc_GHEL_249_MONOMER or MetaCyc_GHEL_251_MONOMER or MetaCyc_GHEL_1459_MONOMER or MetaCyc_GHEL_1461_MONOMER or MetaCyc_GHEL_1533_MONOMER or MetaCyc_GHEL_2196_MONOMER or MetaCyc_GHEL_3055_MONOMER or MetaCyc_GHEL_3527_MONOMER. KEGG R00256.
- 2 H2O + (S)-1-pyrroline-5-carboxylate + NAD(+) <-> H(+) + NADH(2-) + L-glutamate in the intracellular. (S)-1-pyrroline-5-carboxylate:NAD+ oxidoreductase (EC 1.5.1.-, 1.5.1.12), encoded by SJA_C2_00750. KEGG R00707.
- H(+) + CoA + N-acetyl-L-glutamate(2-) <-> acetyl-CoA(4-) + L-glutamate in the intracellular. acetyl-CoA:L-glutamate N-acetyltransferase (EC 2.1.4.1, 2.3.1.1), encoded by SJA_C1_04270 or SJA_C1_16540 or MetaCyc_GHEL_1679_MONOMER. KEGG R00259.
- H(+) + N-acetylputrescinium + CoA <-> putrescine + acetyl-CoA(4-) in the intracellular. acetyl-CoA:putrescine N-acetyltransferase (EC 2.3.1.57), encoded by MetaCyc_GHEL_3577_MONOMER. KEGG R01154.
- 2 H(+) + N-carbamoylputrescinium(1+) + H2O <-> putrescine + CO(2) + NH4(+) in the intracellular. N-Carbamoylputrescine amidohydrolase (EC 3.5.1.53), encoded by SJA_C1_21880. KEGG R01152.
- 2 H(+) + urea + H2O <-> CO(2) + 2 NH4(+) in the intracellular. Urea amidohydrolase (EC 3.5.1.5), encoded by SJA_C1_09390 or SJA_C1_09400 or SJA_C1_09410 or MetaCyc_GHEL_954_MONOMER or MetaCyc_GHEL_955_MONOMER or MetaCyc_GHEL_956_MONOMER. KEGG R00131.
- CO(2) + succinate(2-) + trans-4-hydroxy-L-proline zwitterion <-> L-proline + 2-oxoglutarate + dioxygen in the intracellular. L-Proline,2-oxoglutarate:oxygen oxidoreductase (4-hydroxylating) (EC 1.14.11.-, 1.14.11.2, 1.14.11.29), encoded by SJA_C1_32480. KEGG R01252.
- 2-oxoglutarate + 4-hydroxy-L-glutamate(1-) <-> L-glutamate + D-4-hydroxy-2-oxoglutarate in the intracellular. L-erythro-4-hydroxyglutamate:2-oxoglutarate aminotransferase (EC 2.6.1.1, 2.6.1.23), encoded by SJA_C1_08150 or SJA_C1_01970. KEGG R05052.
- 4-hydroxy-L-glutamate(1-) + oxaloacetate <-> D-4-hydroxy-2-oxoglutarate + D-aspartate(1-) in the intracellular. D-Aspartate:2-oxoglutarate aminotransferase (EC 2.6.1.21), encoded by SJA_C1_01970 or SJA_C1_08150. KEGG R05053.
- pyruvate + glyoxylate <-> D-4-hydroxy-2-oxoglutarate in the intracellular. D-4-Hydroxy-2-oxoglutarate glyoxylate-lyase (EC 4.1.1.3, 4.1.2.14, 4.1.3.16), encoded by SJA_C1_20890. KEGG R00471.
- L-ornithinium(1+) + N-acetyl-L-glutamate(2-) <-> N(2)-acetyl-L-ornithine zwitterion + L-glutamate in the intracellular. N2-Acetyl-L-ornithine:L-glutamate N-acetyltransferase (EC 2.3.1.35), encoded by SJA_C1_16540 or MetaCyc_GHEL_1679_MONOMER. KEGG R02282.
- H2O + N(2)-acetyl-L-ornithine zwitterion <-> L-ornithinium(1+) + acetate in the intracellular. N2-Acetyl-L-ornithine amidohydrolase (EC 3.5.1.14, 3.5.1.16), encoded by SJA_C1_16540 or MetaCyc_GHEL_1029_MONOMER. KEGG R00669.
- H(+) + L-ornithinium(1+) <-> putrescine + CO(2) in the intracellular. L-ornithine carboxy-lyase (putrescine-forming) (EC 4.1.1.17), encoded by SJA_C1_17260 or MetaCyc_GHEL_1753_MONOMER. KEGG R00670.
- 2 H(+) + N(2)-(3-carboxylatopropionyl)-L-arginine(1-) + 2 H2O <-> N(2)-succinyl-L-ornithinate(1-) + CO(2) + 2 NH4(+) in the intracellular. N2-succinyl-L-arginine iminohydrolase (decarboxylating) (EC 2.6.1.69, 3.5.3.23), encoded by SJA_C1_17620 or MetaCyc_GHEL_1789_MONOMER. KEGG R04189.
- 3 H(+) + urea-1-carboxylate + H2O <-> 2 CO(2) + 2 NH4(+) in the intracellular. urea-1-carboxylate amidohydrolase (EC 3.5.1.54), encoded by SJA_C2_01400 or MetaCyc_GHEL_3730_MONOMER. KEGG R00005.
- H(+) + carboxyspermidine <-> spermidine(3+) + CO(2) in the intracellular. carboxyspermidine carboxy-lyase (spermidine-forming) (EC 4.1.1.-, 4.1.1.96), encoded by SJA_C1_17250. KEGG R09081.
- H(+) + carboxynorspermidine <-> CO(2) + bis(3-azaniumylpropyl)azanium in the intracellular. carboxynorspermidine carboxy-lyase (norspermidine-forming) (EC 4.1.1.-, 4.1.1.96), encoded by SJA_C1_17250. KEGG R09082.
- 2 H(+) + N-carbamoylsarcosinate + H2O <-> CO(2) + NH4(+) + sarcosine in the intracellular. N-Carbamoylsarcosine amidohydrolase (EC 3.5.1.59), no gene assigned. KEGG R01563.
- H(+) + S-adenosyl-L-methionine <-> CO(2) + S-adenosylmethioninaminium in the intracellular. S-adenosyl-L-methionine carboxy-lyase [(5-deoxy-5-adenosyl)(3-aminopropyl)methylsulfonium-forming] (EC 4.1.1.50), no gene assigned. KEGG R00178.
- H(+) + spermidine(3+) + 5'-S-methyl-5'-thioadenosine <-> putrescine + S-adenosylmethioninaminium in the intracellular. S-adenosylmethioninamine:putrescine 3-aminopropyltransferase (EC 2.5.1.16), encoded by MetaCyc_GHEL_968_MONOMER. KEGG R01920.
- H(+) + 5'-S-methyl-5'-thioadenosine + spermine(4+) <-> spermidine(3+) + S-adenosylmethioninaminium in the intracellular. S-adenosylmethioninamine:spermidine 3-aminopropyltransferase (EC 2.5.1.16, 2.5.1.22), no gene assigned. KEGG R02869.
- 2 H(+) + carbamoyl phosphate(2-) + ADP <-> CO(2) + NH4(+) + ATP in the intracellular. ATP:carbamate phosphotransferase (EC 2.7.2.2), no gene assigned. KEGG R00150.
- H2O + agmatinium(2+) <-> N-carbamoylputrescinium(1+) + NH4(+) in the intracellular. Agmatine iminohydrolase (EC 3.5.3.12), encoded by SJA_C1_21870. KEGG R01416.
- H(+) + NH4(+) + 4-acetamidobutanal + hydrogen peroxide <-> H(+) + N-acetylputrescinium + H2O + dioxygen in the intracellular. N-Acetylputrescine:oxygen oxidoreductase(deaminating)(flavin-containing) (EC 1.4.3.4), encoded by SJA_C2_01830. KEGG R04025.
- H2O + NADP(+) + L-glutamate <-> H(+) + NH4(+) + 2-oxoglutarate + NADPH in the intracellular. L-Glutamate:NADP+ oxidoreductase (deaminating) (EC 1.4.1.13, 1.4.1.2, 1.4.1.3, 1.4.1.4), encoded by SJA_C1_02400 or SJA_C1_02420 or SJA_C1_08150 or SJA_C1_09190 or MetaCyc_GHEL_249_MONOMER or MetaCyc_GHEL_251_MONOMER. KEGG R00248.
- N(2)-succinyl-L-ornithinate(1-) + 2-oxoglutarate <-> N-succinyl-L-glutamic 5-semialdehyde(2-) + L-glutamate in the intracellular. N2-succinyl-L-ornithine:2-oxoglutarate 5-aminotransferase (EC 2.6.1.81), encoded by MetaCyc_GHEL_3118_MONOMER. KEGG R04217.
- H2O + L-glutamic 5-semialdehyde zwitterion + NAD(+) <-> 2 H(+) + NADH(2-) + L-glutamate in the intracellular. L-Glutamate 5-semialdehyde:NAD+ oxidoreductase (EC 1.5.1.12), encoded by SJA_C2_00750. KEGG R00245.
- ATP + L-glutamate <-> L-gamma-glutamyl phosphate(2-) + ADP in the intracellular. ATP:L-glutamate 5-phosphotransferase (EC 2.7.2.11), encoded by SJA_C1_27250 or MetaCyc_GHEL_2776_MONOMER. KEGG R00239.
- H(+) + L-gamma-glutamyl phosphate(2-) + NADPH <-> L-glutamic 5-semialdehyde zwitterion + NADP(+) + phosphate in the intracellular. L-glutamate-5-semialdehyde:NADP+ 5-oxidoreductase (phosphorylating) (EC 1.2.1.41), encoded by SJA_C1_33790 or MetaCyc_GHEL_3435_MONOMER. KEGG R03313.
- H(+) + H2O + (S)-1-pyrroline-5-carboxylate <-> L-glutamic 5-semialdehyde zwitterion in the intracellular. R03314, no gene assigned. KEGG R03314.
- 2 H(+) + (S)-1-pyrroline-5-carboxylate + NADPH <-> L-proline + NADP(+) in the intracellular. L-Proline:NADP+ 5-oxidoreductase (EC 1.5.1.2), encoded by SJA_C1_25680 or SJA_C2_00750 or MetaCyc_GHEL_2616_MONOMER. KEGG R01251.
- H(+) + H(+) + NADPH + 1-pyrroline-3-hydroxy-5-carboxylate <-> NADP(+) + trans-4-hydroxy-L-proline zwitterion in the intracellular. trans-4-Hydroxy-L-proline:NADP+ 5-oxidoreductase (EC 1.5.1.12, 1.5.1.2), encoded by SJA_C1_25680. KEGG R03293.
- H(+) + H(+) + NADH(2-) + 1-pyrroline-3-hydroxy-5-carboxylate <-> NAD(+) + trans-4-hydroxy-L-proline zwitterion in the intracellular. trans-4-Hydroxy-L-proline:NAD+ 5-oxidoreductase (EC 1.5.1.12, 1.5.1.2), encoded by SJA_C1_25680. KEGG R03291.
- H(+) + FADH2 + 1-pyrroline-3-hydroxy-5-carboxylate <-> trans-4-hydroxy-L-proline zwitterion + FAD in the intracellular. trans-4-Hydroxy-L-proline:(acceptor) oxidoreductase (EC 1.5.-.-, 1.5.1.12, 1.5.99.8), encoded by SJA_C1_25680. KEGG R03295.
- H(+) + H(+) + NADH(2-) + (S)-1-pyrroline-5-carboxylate <-> L-proline + NAD(+) in the intracellular. L-Proline:NAD+ 5-oxidoreductase (EC 1.5.1.2, 1.5.99.8), encoded by SJA_C1_25680 or SJA_C2_00750. KEGG R01248.
- 2 H2O + NAD(+) + 1-pyrroline-3-hydroxy-5-carboxylate <-> H(+) + NADH(2-) + 4-hydroxy-L-glutamate(1-) in the intracellular. L-1-Pyrroline-3-hydroxy-5-carboxylate:NAD+ oxidoreductase (EC 1.5.1.-, 1.5.1.12), encoded by SJA_C2_00750 or MetaCyc_GHEL_3661_MONOMER. KEGG R04444.
- 2 H2O + NADP(+) + 1-pyrroline-3-hydroxy-5-carboxylate <-> H(+) + 4-hydroxy-L-glutamate(1-) + NADPH in the intracellular. L-1-Pyrroline-3-hydroxy-5-carboxylate:NADP+ oxidoreductase (EC 1.5.1.12), encoded by SJA_C2_00750. KEGG R04445.
- H2O + L-4-hydroxyglutamate semialdehyde + NAD(+) <-> 2 H(+) + NADH(2-) + 4-hydroxy-L-glutamate(1-) in the intracellular. L-erythro-4-Hydroxyglutamate:NAD+ oxidoreductase (EC 1.5.1.12, 1.5.99.8), encoded by SJA_C2_00750. KEGG R05051.
- 2 H(+) + NADH(2-) + N-(3-carboxylatopropanoyl)-L-glutamate(3-) <-> N-succinyl-L-glutamic 5-semialdehyde(2-) + H2O + NAD(+) in the intracellular. N-succinyl-L-glutamate 5-semialdehyde:NAD+ oxidoreductase (EC 1.2.1.71), encoded by SJA_C1_15870 or MetaCyc_GHEL_1610_MONOMER. KEGG R05049.
- H2O + 4-ammoniobutanal + NAD(+) <-> 2 H(+) + NADH(2-) + 4-aminobutanoate in the intracellular. 4-aminobutanal:NAD+ 1-oxidoreductase (EC 1.2.1.-, 1.2.1.19, 1.2.1.3), encoded by SJA_C1_05080 or SJA_C1_18760 or SJA_C2_05820. KEGG R02549.
- H2O + 4-ammoniobutanal + NADP(+) <-> 2 H(+) + 4-aminobutanoate + NADPH in the intracellular. 4-Aminobutyraldehyde:NAD+ oxidoreductase (EC 1.2.1.3), encoded by SJA_C1_05080 or SJA_C1_18760 or SJA_C2_05820. KEGG R01986.
- 2 H(+) + NADH(2-) + 4-acetamidobutanoate <-> 4-acetamidobutanal + H2O + NAD(+) in the intracellular. N4-Acetylaminobutanal:NAD+ oxidoreductase (EC 1.2.1.3), encoded by SJA_C1_05080 or SJA_C1_18760 or SJA_C2_05820 or MetaCyc_GHEL_609_MONOMER or MetaCyc_GHEL_4178_MONOMER or MetaCyc_GHEL_246_MONOMER or MetaCyc_GHEL_519_MONOMER or MetaCyc_GHEL_1411_MONOMER or MetaCyc_GHEL_1907_MONOMER or MetaCyc_GHEL_2417_MONOMER. KEGG R05050.
- H(+) + AH2 + (S)-1-pyrroline-5-carboxylate <-> L-proline + an oxidized electron acceptor in the intracellular. L-proline:(acceptor) oxidoreductase (EC 1.5.99.8), encoded by SJA_C2_00750 or SJA_C1_25680. KEGG R01253.
- H2O + a peptide <-> L-proline + a peptide in the intracellular. R00135 (EC 3.4.11.5), encoded by SJA_C1_07360. KEGG R00135.
- succinate(2-) + L-glutamate <-> N-(3-carboxylatopropanoyl)-L-glutamate(3-) + H2O in the intracellular. N-succinyl-L-glutamate amidohydrolase (EC 3.5.1.96), no gene assigned. KEGG R00411.
- H(+) + creatinine + H2O <-> NH4(+) + N-methylhydantoin in the intracellular. Creatinine iminohydrolase (EC 3.5.4.1, 3.5.4.21), no gene assigned. KEGG R02922.
- 2 H(+) + N-carbamoylsarcosinate + ADP + phosphate <-> N-methylhydantoin + 2 H2O + ATP in the intracellular. N-Methylimidazolidine-2,4-dione amidohydrolase (ATP-hydrolysing) (EC 3.5.2.14), encoded by SJA_C1_13850 or SJA_C1_13860 or SJA_C1_13880 or SJA_C1_18790 or SJA_C1_18800 or MetaCyc_GHEL_1405_MONOMER or MetaCyc_GHEL_1406_MONOMER or MetaCyc_GHEL_1408_MONOMER or MetaCyc_GHEL_1910_MONOMER or MetaCyc_GHEL_1911_MONOMER. KEGG R03187.
- H2O + 4-guanidiniumylbutanamide(1+) <-> 4-guanidinobutanoic acid zwitterion + NH4(+) in the intracellular. 4-Guanidinobutanamide amidohydrolase (EC 3.5.1.4), encoded by MetaCyc_GHEL_3731_MONOMER or MetaCyc_GHEL_1913_MONOMER or MetaCyc_GHEL_3320_MONOMER. KEGG R03180.
- H(+) + L-citrulline zwitterion + phosphate <-> L-ornithinium(1+) + carbamoyl phosphate(2-) in the intracellular. Carbamoyl-phosphate:L-ornithine carbamoyltransferase (EC 2.1.3.3), encoded by MetaCyc_GHEL_3117_MONOMER. KEGG R01398.
- ATP + N-acetyl-L-glutamate(2-) <-> N-acetyl-L-gamma-glutamyl phosphate(3-) + ADP in the intracellular. ATP:N-acetyl-L-glutamate 5-phosphotransferase (EC 2.7.2.8), encoded by SJA_C1_06840 or MetaCyc_GHEL_696_MONOMER. KEGG R02649.
- H(+) + CoA + N(2)-(3-carboxylatopropionyl)-L-arginine(1-) <-> L-argininium(1+) + succinyl-CoA(5-) in the intracellular. succinyl-CoA:L-arginine N2-succinyltransferase (EC 2.3.1.109), encoded by SJA_C1_17610. KEGG R00832.
- L-argininium(1+) + fumarate(2-) <-> (N(omega)-L-arginino)succinate(1-) in the intracellular. 2-(Nomega-L-arginino)succinate arginine-lyase (fumarate-forming) (EC 4.3.2.1), encoded by SJA_C1_28690 or MetaCyc_GHEL_2920_MONOMER. KEGG R01086.
- H(+) + diphosphate(3-) + AMP + (N(omega)-L-arginino)succinate(1-) <-> L-citrulline zwitterion + ATP + L-aspartate(1-) in the intracellular. L-Citrulline:L-aspartate ligase (AMP-forming) (EC 6.3.4.5), encoded by SJA_C1_31130 or MetaCyc_GHEL_3165_MONOMER. KEGG R01954.
- H(+) + urea-1-carboxylate + ADP + phosphate <-> urea + ATP + bicarbonate in the intracellular. Urea:carbon-dioxide ligase (ADP-forming) (EC 6.3.4.6), encoded by SJA_C2_01390. KEGG R00774.

Genes: SJA_C1_09390, SJA_C1_09400, SJA_C1_09410, MetaCyc_GHEL_954_MONOMER, MetaCyc_GHEL_955_MONOMER, MetaCyc_GHEL_956_MONOMER, SJA_C1_31130, MetaCyc_GHEL_3165_MONOMER, SJA_C1_28690, MetaCyc_GHEL_2920_MONOMER, SJA_C1_09190, SJA_C1_02400, SJA_C1_02420, SJA_C1_08150, MetaCyc_GHEL_933_MONOMER, SJA_C1_19370, SJA_C1_21570, MetaCyc_GHEL_1969_MONOMER, MetaCyc_GHEL_4279_MONOMER, MetaCyc_GHEL_249_MONOMER, MetaCyc_GHEL_251_MONOMER, MetaCyc_GHEL_1459_MONOMER, MetaCyc_GHEL_1461_MONOMER, MetaCyc_GHEL_1533_MONOMER, MetaCyc_GHEL_2196_MONOMER, MetaCyc_GHEL_3055_MONOMER, MetaCyc_GHEL_3527_MONOMER, SJA_C2_00750, MetaCyc_GHEL_3661_MONOMER, SJA_C1_04270, SJA_C1_16540, MetaCyc_GHEL_1679_MONOMER, SJA_C1_06840, MetaCyc_GHEL_696_MONOMER, SJA_C1_12610, MetaCyc_GHEL_1278_MONOMER, SJA_C1_30660, MetaCyc_GHEL_3118_MONOMER, SJA_C1_25680, MetaCyc_GHEL_2616_MONOMER, SJA_C1_07360, SJA_C1_32480, SJA_C1_01970, SJA_C1_20890, SJA_C1_13850, SJA_C1_13860, SJA_C1_13880, SJA_C1_18790, SJA_C1_18800, MetaCyc_GHEL_1405_MONOMER, MetaCyc_GHEL_1406_MONOMER, MetaCyc_GHEL_1408_MONOMER, MetaCyc_GHEL_1910_MONOMER, MetaCyc_GHEL_1911_MONOMER, SJA_C1_21870, SJA_C1_21880, SJA_C1_17610, SJA_C1_17620, MetaCyc_GHEL_1789_MONOMER, SJA_C1_15870, MetaCyc_GHEL_1610_MONOMER, SJA_C1_17260, MetaCyc_GHEL_1753_MONOMER, SJA_C1_27250, MetaCyc_GHEL_2776_MONOMER, SJA_C1_33790, MetaCyc_GHEL_3435_MONOMER, SJA_C1_05080, SJA_C1_18760, SJA_C2_05820, SJA_C2_01830, MetaCyc_GHEL_609_MONOMER, MetaCyc_GHEL_4178_MONOMER, MetaCyc_GHEL_246_MONOMER, MetaCyc_GHEL_519_MONOMER, MetaCyc_GHEL_1411_MONOMER, MetaCyc_GHEL_1907_MONOMER, MetaCyc_GHEL_2417_MONOMER, SJA_C2_01390, SJA_C2_01400, MetaCyc_GHEL_3730_MONOMER, SJA_C1_17250, MetaCyc_GHEL_1029_MONOMER, MetaCyc_GHEL_968_MONOMER, MetaCyc_GHEL_3577_MONOMER, MetaCyc_GHEL_3117_MONOMER, MetaCyc_GHEL_3731_MONOMER, MetaCyc_GHEL_1913_MONOMER, MetaCyc_GHEL_3320_MONOMER